AGORA2 Salmonella enterica subsp enterica serovar Thompson str 2010K 1863, a genome-scale metabolic model of Salmonella enterica subsp enterica serovar Thompson str 2010K 1863: subsystems with one or two reactions

- 3-hydroxypropanoyl-CoA(4-) <=> H2O + acryloyl-CoA(4-) in the cytosol. 3-Hydroxypropionyl-CoA hydro-lyase, encoded by C764_RS0105675 or C764_RS0122505.
Subsystem: Carbon fixation pathways in prokaryotes

- (2-Aminoethyl)phosphonate + Pyruvate => L-alanine + Phosphonoacetaldehyde in the cytosol. 2 aminoethylphosphonate pyruvate transaminase (EC 2.6.1.37), encoded by C764_RS0101910.
Subsystem: Phosphonate and phosphinate metabolism

- Benzamide + H2O => benzoate + Ammonium in the cytosol. Acylamide aminohydrolase (EC 3.5.1.4), encoded by C764_RS0113015.
Subsystem: Aminobenzoate degradation

- Benzamide [extracellular space] <=> Benzamide [periplasm]. Benzamide diffusion extracellular to periplasm, no gene assigned.
Subsystem: Transport, extracellular

- H2O + Isochorismate => 2,3-Dihydro-2,3-dihydroxybenzoate + Pyruvate in the cytosol. isochorismatase (EC 3.3.2.1), encoded by C764_RS0118770.
- 2,3-Dihydro-2,3-dihydroxybenzoate + NAD+ <=> 2,3-Dihydroxybenzoate + H+ + NADH in the cytosol. 2,3-dihydro-2,3-dihydroxybenzoate dehydrogenase (EC 1.3.1.28), encoded by C764_RS0118775.
Subsystem: Biosynthesis of siderophore group nonribosomal peptides

- dTTP + D-Glucose 1-phosphate + H+ => dTDP-glucose(2-) + Diphosphate in the cytosol. Glucose-1-Phosphate Thymidylyltransferase (EC 2.7.7.24), encoded by C764_RS0116375.
- dTDP-glucose(2-) => dTDP-4-dehydro-6-deoxy-alpha-D-glucose(2-) + H2O in the cytosol. DTDPglucose 4, 6-Dehydratase (EC 4.2.1.46), encoded by C764_RS0116370.
Subsystem: Nucleotide sugar metabolism

- L-Glutamyl-tRNA(Glu) + H+ + NADPH => L-Glutamate 1-semialdehyde + NADP+ + tRNA (Glu) in the cytosol. glutamyl-tRNA reductase (EC 1.2.1.70), encoded by C764_RS0109325.
- ATP + L-glutamate + tRNA (Glu) => AMP + L-Glutamyl-tRNA(Glu) + Diphosphate in the cytosol. Glutamyl-tRNA synthetase (EC 6.1.1.17), encoded by C764_RS0105535.
Subsystem: tRNA Charging

- CO2 + H2O <=> H+ + Bicarbonate in the cytosol. Carboxylic Acid Dissociation (EC 4.2.1.1), encoded by C764_RS0108840.
Subsystem: Miscellaneous

- Isopentenyl diphosphate <=> Dimethylallyl diphosphate in the cytosol. Isopentenyl-Diphosphate D-Isomerase (EC 5.3.3.2), encoded by C764_RS0104785.
Subsystem: Squalene and cholesterol synthesis

- H2O + Phosphonoacetaldehyde => Acetaldehyde + phosphate in the cytosol. phosphonoacetaldehyde hydrolase (EC 3.11.1.1), encoded by C764_RS0101905.
Subsystem: Aminophosphonate metabolism

- H2O + Diphosphate => H+ + 2 phosphate in the cytosol. Inorganic Diphosphatase (EC 3.6.1.1), encoded by C764_RS0113300.
Subsystem: Oxidative phosphorylation

- ATP + Lipoate <=> lipoyl-AMP(1-) + Diphosphate in the cytosol. RE1944 (EC 2.3.1.65), encoded by C764_RS0110120 or C764_RS0110115.
Subsystem: Lipoate metabolism

- ATP + H2O + Selenide => AMP + phosphate + Selenophosphate in the cytosol. Selenophosphate Synthase (EC 2.7.9.3), encoded by C764_RS0103915.
Subsystem: Selenoamino acid metabolism

- Naphthyl-2-methyl-succinic acid + Succinyl-CoA <=> Naphthyl-2-methyl-succinyl-CoA + Succinate in the cytosol. Acetyl-CoA:acetoacetyl-CoA transferase, alpha subunit (EC 2.8.3.8) (EC 2.8.3.-), encoded by C764_RS0104210 and C764_RS0104210.
Subsystem: Naphthalene degradation